A KEGG organism pathway
Organism: Candidatus Pantoea carbekii (Prokaryotes > Bacteria > Enterobacteria > Pantoea)
The steps and any description are KEGG's general ones. This genome's genes are matched to them by orthology.

Reaction sequence 1:
(1) Sulfate => Adenylyl sulfate. ATP + Sulfate <=> Diphosphate + Adenylyl sulfate (R00529, EC 2.7.7.4). Catalysed by sulfate adenylyltransferase subunit 1: cysN (HHS_01730); sulfate adenylyltransferase subunit 2: cysD (HHS_01720).
(2) Adenylyl sulfate => 3'-Phosphoadenylyl sulfate. ATP + Adenylyl sulfate <=> ADP + 3'-Phosphoadenylyl sulfate (R00509, EC 2.7.1.25). Catalysed by adenylylsulfate kinase: cysC (HHS_01740).
(3) 3'-Phosphoadenylyl sulfate => Sulfite. Thioredoxin + 3'-Phosphoadenylyl sulfate <=> Thioredoxin disulfide + Sulfite + Adenosine 3',5'-bisphosphate (R02021, EC 1.8.4.8). Catalysed by phosphoadenosine phosphosulfate reductase: cysH (HHS_01700).
(4) Sulfite => Hydrogen sulfide. Hydrogen sulfide + 3 NADP+ + 3 H2O <=> Sulfite + 3 NADPH + 3 H+ (R00858, EC 1.8.1.2). Catalysed by sulfite reductase (NADPH) flavoprotein alpha-component: cysJ (HHS_01680); sulfite reductase (NADPH) hemoprotein beta-component: cysI (HHS_01690).

Further reactions:
  Hydrogen sulfide => L-Cysteine. O-Acetyl-L-serine + Hydrogen sulfide <=> L-Cysteine + Acetate (R00897, EC 2.5.1.47). Catalysed by cysteine synthase: HHS_03860.

This pathway is Sulfur cycle - Candidatus Pantoea carbekii.
KEGG pathway hhs01320
Class: Pathway map

Sulfur is one of the six most common chemical elements CHNOPS that constitute living organisms. This map shows a biogeochemical cycle of sulfur compounds and how different microorganisms are responsible for chemical transformations under different environments including atmospheric, hydrospheric and lithospheric environments. Details of chemical reactions and responsible enzymes are shown in map00920 for Sulfur metabolism. Here chemical transformations are represented by KEGG modules, including sulfur reduction from elemental sulfur to hydrogen sulfide by sulfur-reducing bacteria and archaea, sulfide oxidation from hydrogen sulfide to elemental sulfur by sulfur-oxidizing phototrophs, sulfur oxidataion from thiosulfate to sulfate by sulfur-oxidizing chemotrophs, dissimilatory sulfate reduction by sulfate-reducing bacteria and archaea, and assimilatory sulfate reduction by both prokaryotes and eukaryotes excluding animals.

Modules complete in this genome:
  Cysteine biosynthesis, serine => cysteine (M00021)
  Assimilatory sulfate reduction, sulfate => H2S (M00176)
